Cardiolipin Biosynthesis CL(18:1(9Z)/20:4(5Z,8Z,11Z,14Z)/22:5(7Z,10Z,13Z,16Z,19Z)/16:1(9Z)) (SMP0215696)

Organism: Homo sapiens
Category: Metabolite Pathway / Metabolic

Summary
Cardiolipin (CL) is an important component of the inner mitochondrial membrane where it constitutes about 20% of the total lipid composition. It is essential for the optimal function of numerous enzymes that are involved in mitochondrial energy metabolism (Wikipedia). Cardiolipin biosynthesis occurs mainly in the mitochondria, but there also exists an alternative synthesis route for CDP-diacylglycerol that takes place in the endoplasmic reticulum. This second route may supplement this pathway. All membrane-localized enzymes are coloured dark green in the image. First, dihydroxyacetone phosphate (or glycerone phosphate) from glycolysis is used by the cytosolic enzyme glycerol-3-phosphate dehydrogenase [NAD(+)] to synthesize sn-glycerol 3-phosphate. Second, the mitochondrial outer membrane enzyme glycerol-3-phosphate acyltransferase esterifies an acyl-group to the sn-1 position of sn-glycerol 3-phosphate to form 1-acyl-sn-glycerol 3-phosphate (lysophosphatidic acid or LPA). Third, the enzyme 1-acyl-sn-glycerol-3-phosphate acyltransferase converts LPA into phosphatidic acid (PA or 1,2-diacyl-sn-glycerol 3-phosphate) by esterifying an acyl-group to the sn-2 position of the glycerol backbone. PA is then transferred to the inner mitochondrial membrane to continue cardiolipin synthesis. Fourth, magnesium-dependent phosphatidate cytidylyltransferase catalyzes the conversion of PA into CDP-diacylglycerol. Fifth, CDP-diacylglycerol--glycerol-3-phosphate 3-phosphatidyltransferase synthesizes phosphatidylglycerophosphate (PGP). Sixth, phosphatidylglycerophosphatase and protein-tyrosine phosphatase dephosphorylates PGP to form phosphatidylglycerol (PG). Last, cardiolipin synthase catalyzes the synthesis of cardiolipin by transferring a phosphatidyl group from a second CDP-diacylglycerol to PG. It requires a divalent metal cation cofactor.

Reactions among these elements
1. Dihydroxyacetone phosphate + NADH => Glycerol 3-phosphate + NAD; enzyme: Glycerol-3-phosphate dehydrogenase [NAD(+)], cytoplasmic (GPD1)
2. Oleoyl-CoA + Glycerol 3-phosphate => Coenzyme A + LysoPA(18:1(9Z)/0:0); enzyme: Glycerol-3-phosphate acyltransferase (GPAM), glycerol-3-phosphate acyltransferase
3. LysoPA(18:1(9Z)/0:0) + Arachidonyl-CoA => PA(18:1(9Z)/20:4(5Z,8Z,11Z,14Z)) + Coenzyme A; enzyme: 1-Acyl-sn-glycerol-3-phosphate acyltransferase epsilon (AGPAT5)
4. Cytidine triphosphate + PA(18:1(9Z)/20:4(5Z,8Z,11Z,14Z)) => Pyrophosphate + CDP-DG(18:1(9Z)/20:4(5Z,8Z,11Z,14Z)); enzyme: Phosphatidate cytidylyltransferase 2 (CDS2)
5. CDP-DG(18:1(9Z)/20:4(5Z,8Z,11Z,14Z)) + Glycerol 3-phosphate => PGP(18:1(9Z)/20:4(5Z,8Z,11Z,14Z)) + Cytidine monophosphate; enzyme: CDP-diacylglycerol--glycerol-3-phosphate 3-phosphatidyltransferase, mitochondrial (PGS1)

Proteins
Glycerol-3-phosphate dehydrogenase [NAD(+)], cytoplasmic (GPD1, P21695); 1-Acyl-sn-glycerol-3-phosphate acyltransferase epsilon (AGPAT5, Q9NUQ2); Phosphatidate cytidylyltransferase 2 (CDS2, O95674); CDP-diacylglycerol--glycerol-3-phosphate 3-phosphatidyltransferase, mitochondrial (PGS1, Q32NB8); Phosphatidylglycerophosphatase and protein-tyrosine phosphatase 1 (PTPMT1, Q8WUK0); Cardiolipin synthase (CRLS1, Q9UJA2); Glycerol-3-phosphate acyltransferase

Genes in the diagram
GPAM

Metabolites
Arachidonyl-CoA; CDP-DG(18:1(9Z)/20:4(5Z,8Z,11Z,14Z)); CDP-DG(22:5(7Z,10Z,13Z,16Z,19Z)/16:1(9Z)); Coenzyme A; Cytidine monophosphate; Cytidine triphosphate; Dihydroxyacetone phosphate; Glycerol 3-phosphate; Hydrogen Ion; LysoPA(18:1(9Z)/0:0); NAD; NADH; Oleoyl-CoA; PA(18:1(9Z)/20:4(5Z,8Z,11Z,14Z)); PG(16:0/16:0); PGP(18:1(9Z)/20:4(5Z,8Z,11Z,14Z)); Phosphate; Pyrophosphate; Water

References
PMID 16678169, PMID 21173190, PMID 22409430, PMID 18238778, PMID 24549054, PMID 7772607, PMID 14702039, PMID 17974005